28037.212 (emmamglass/ProbioticsAndWomensHealth): Galactose metabolism
Organism: Streptococcus mitis
25 reactions and 26 genes.
The model file names no subsystems; reactions are grouped by the subsystem or pathway that their identifiers have in BiGG, VMH, KEGG or MetaCyc, so a group may be only a fragment of its pathway.
Identifiers like bhan:CGC63_13210 are KEGG genes, often of other species, which seem to stand in for this genome's matching genes.

1. Lactose galactohydrolase (rxn35560_c), EC 3.2.1.108
   beta-Lactose + H2O <-> beta D-Galactose + ALPHA-D-GLUCOSE  (cytosol)
   Genes: bhan:CGC63_13210 or alus:STSP2_02529 or vsh:BSZ05_16895 or smb:smi_2021

2. Sucrose Alpha-Glucohydrolase (rxn33488_c), EC 3.2.1.10, 3.2.1.20, 3.2.1.26
   Sucrose + H2O <-> D-Fructose + ALPHA-D-GLUCOSE  (cytosol)
   Genes: pbp:STSP1_01651 or smb:smi_1616 or tur:AT726_07565 or laci:CW733_16145

3. Stachyose Fructohydrolase (rxn33560_c), EC 3.2.1.26
   H2O + Stachyose <-> D-Fructose + Manninotriose  (cytosol)
   Genes: smb:smi_1616

4. Raffinose Fructohydrolase (rxn31954_c), EC 3.2.1.26
   H2O + Melitose <-> D-Fructose + Melibiose  (cytosol)
   Genes: smb:smi_1616

5. Melibiose Galactohydrolase (rxn15139_c), EC 3.2.1.22
   Melibiose + H2O <-> alpha-D-Galactose + ALPHA-D-GLUCOSE  (cytosol)
   Genes: snb:SP670_1974

6. R06070 (rxn38342_c), EC 3.2.1.-, 3.2.1.22
   Melitose + H2O <-> Sucrose + alpha-D-Galactose  (cytosol)
   Genes: snb:SP670_1974

7. R03634 (rxn38341_c), EC 3.2.1.22
   Stachyose + H2O <-> Melitose + alpha-D-Galactose  (cytosol)
   Genes: snb:SP670_1974

8. Manninotriose Galactohydrolase (rxn34778_c), EC 3.2.1.22
   Manninotriose + H2O <-> Galactose + Melibiose  (cytosol)
   Genes: snb:SP670_1974

9. Galactosylglycerol Galactohydrolase (rxn34772_c), EC 3.2.1.22
   Galactosylglycerol + H2O <-> Glycerol + Galactose  (cytosol)
   Genes: snb:SP670_1974

10. Melibiitol Galactohydrolase (rxn34777_c), EC 3.2.1.22
   Melibiitol + H2O <-> Sorbitol + Galactose  (cytosol)
   Genes: snb:SP670_1974

11. Epimelibiose Galactohydrolase (rxn34769_c), EC 3.2.1.22
   Epimelibiose + H2O <-> D-Mannose + Galactose  (cytosol)
   Genes: snb:SP670_1974

12. 3-O-Alpha-D-Galactosyl-1D-Myo-Inositol Galactohydrolase (rxn34779_c), EC 3.2.1.22
   Galactinol + H2O <-> L-Inositol + Galactose  (cytosol)
   Genes: snb:SP670_1974

13. ATP:D-galactose 1-phosphotransferase (rxn34770_c), EC 2.7.1.6
   ATP + Galactose <-> D-Galactose 1-phosphate + ADP + H+  (cytosol)
   Genes: spp:SPP_1853

14. UDPglucose:alpha-D-galactose-1-phosphate uridylyltransferase (rxn00701_c), EC 2.7.7.12
   UDP-glucose + D-Galactose 1-phosphate <-> UDP-galactose + Glucose-1-phosphate  (cytosol)
   Genes: smb:smi_0521 or vao:FA707_01720

15. 4-epimerase (rxn38829_c), EC 5.1.3.2
   UDP-glucose <-> UDP-galactose  (cytosol)
   Genes: smb:smi_0341 or spv:SPH_1720

16. UDP-D-galactopyranose furanomutase (rxn00358_c), EC 5.4.99.9
   UDP-galactose <-> UDP-D-galacto-1,4-furanose  (cytosol)
   Genes: ssob:DK181_05665

17. Protein-N(pai)-phosphohistidine:sugar N(pai)-phosphotransferase (rxn06934_c), EC 2.7.1.69
   Dulcose + Protein N-pros-phosphohistidine <-> Galactitol 1-phosphate + Protein histidine  (cytosol)
   Genes: laca:LAC1533_1953 or olo:ADJ70_10450 or tte:TTE0181

18. Protein-N(pai)-phosphohistidine:sugar N(pai)-phosphotransferase (rxn15459_c), EC 2.7.1.69
   beta-Lactose + Protein N-pros-phosphohistidine <-> Lactose-6-phosphate + Protein histidine  (cytosol)
   Genes: spd:SPD_1047 or spd:SPD_1048

19. Lactose 6-phosphate 6-phosphogalactohydrolase (rxn02332_c), EC 3.2.1.85
   H2O + Lactose-6-phosphate <-> beta-D-Glucose + 6-Phospho-D-galactose  (cytosol)
   Genes: stra:ATM98_08465

20. D-Galactose 6-phosphate ketol-isomerase (rxn02318_c), EC 5.3.1.26
   6-Phospho-D-galactose <-> D-Tagatose 6-phosphate  (cytosol)
   Genes: sor:SOR_1090 or sgw:D7D53_04690

21. ATP:D-tagatose-6-phosphate 1-phosphotransferase (rxn33087_c), EC 2.7.1.11, 2.7.1.144, 2.7.1.56
   D-Tagatose 6-phosphate + ATP <-> D-Tagatose 1,6-biphosphate + ADP + H+  (cytosol)
   Genes: spd:SPD_1051 or sgw:D7D53_03500

22. CTP:D-Tagatose 6-phosphate 1-phosphotransferase (rxn32803_c), EC 2.7.1.11
   CTP + D-Tagatose 6-phosphate <-> H+ + CDP + D-Tagatose 1,6-biphosphate  (cytosol)
   Genes: sgw:D7D53_03500

23. ITP:D-Tagatose 6-phosphate 1-phosphotransferase (rxn32571_c), EC 2.7.1.11
   ITP + D-Tagatose 6-phosphate <-> H+ + IDP + D-Tagatose 1,6-biphosphate  (cytosol)
   Genes: sgw:D7D53_03500

24. UTP:D-Tagatose 6-phosphate 1-phosphotransferase (rxn32492_c), EC 2.7.1.11
   UTP + D-Tagatose 6-phosphate <-> UDP + H+ + D-Tagatose 1,6-biphosphate  (cytosol)
   Genes: sgw:D7D53_03500

25. D-Tagatose 1,6-Bisphosphate D-Glyceraldehyde-3-Phosphate-Lyase (Glycerone-Phosphate-Forming) (rxn00787_c), EC 4.1.2.40
   D-Tagatose 1,6-biphosphate <-> Glycerone-phosphate + Glyceraldehyde3-phosphate  (cytosol)
   Genes: snt:SPT_1036